A KEGG organism pathway
Organism: Chlamydia trachomatis F/SW5 (Prokaryotes > Bacteria > Chlamydiota > Chlamydia)
Derived from the reference map by orthology, which does not show that the pathway is active here.

[Genes]
  cydA (FSW5_0131): cytochrome d ubiquinol oxidase subunit I [K00425; EC 7.1.1.7]
  cydB (FSW5_0141): cytochrome d ubiquinol oxidase subunit II [K00426; EC 7.1.1.7]
  atpA (FSW5_3101): V-type ATP synthase alpha chain [K02117; EC 7.1.2.2, 7.2.2.1]
  atpB (FSW5_3091): V-type sodium ATP synthase subunit B [K02118]
  atpD (FSW5_3081): V-type ATP synthase subunit D [K02120]
  atpE (FSW5_3121): V-type ATP synthase subunit E [K02121]
  atpI (FSW5_3071): V-type sodium ATP synthase subunit I [K02123]
  atpK (FSW5_3061): V-type sodium ATP synthase subunit C [K02124]
  ppa (FSW5_7841): inorganic pyrophosphatase [K01507; EC 3.6.1.1]

Name of this pathway: Oxidative phosphorylation - Chlamydia trachomatis F/SW5
KEGG pathway cfw00190
Class: Metabolism > Energy metabolism
